Biosynthesis of secondary metabolites - Herbaspirillum seropedicae Z67 (part 2 of 3)
KEGG pathway hsz01110
Organism: Herbaspirillum seropedicae Z67 (Prokaryotes > Bacteria > Betaproteobacteria > Herbaspirillum)
Genes are placed on KEGG's reference pathway by orthology. The organism may not use every step.

## Trehalose biosynthesis, D-glucose-1P => trehalose (module M00565, partly present)
(1) D-Glucose 1-phosphate <=> ADP-glucose. Reaction R00948. No gene is listed for this step.
(2) ADP-glucose <=> Amylose. ADP-glucose + Amylose <=> ADP + Amylose (R02421, EC 2.4.1.21). Catalysed by starch synthase: ACP92_12510.
(3) Amylose <=> Starch (R02110, EC 2.4.1.18). Catalysed by 1,4-alpha-glucan branching enzyme: ACP92_11640, ACP92_12505.
(4) Starch <=> Maltodextrin. Starch + n H2O <=> (n+1) Maltodextrin (R11261, EC 3.2.1.68). Catalysed by isoamylase: ACP92_12500.
(5) Maltodextrin <=> 1-alpha-D-[(1->4)-alpha-D-Glucosyl](n-1)-alpha-D-glucopyranoside (R01824, EC 5.4.99.15). Catalysed by (1->4)-alpha-D-glucan 1-alpha-D-glucosylmutase: ACP92_12485.
(6) 1-alpha-D-[(1->4)-alpha-D-Glucosyl](n-1)-alpha-D-glucopyranoside <=> alpha,alpha-Trehalose. 1-alpha-D-[(1->4)-alpha-D-Glucosyl](n-1)-alpha-D-glucopyranoside + H2O <=> alpha,alpha-Trehalose + Maltodextrin (R11256, EC 3.2.1.141). Catalysed by maltooligosyltrehalose trehalohydrolase: ACP92_12495.

## Ornithine-ammonia cycle (module M00978, partly present)
(1) Ammonia <=> L-Glutamine. Reaction R00253. No gene is listed for this step.
(2) L-Glutamine <=> Carbamoyl phosphate. 2 ATP + L-Glutamine + HCO3- + H2O <=> 2 ADP + Orthophosphate + L-Glutamate + Carbamoyl phosphate (R00575, EC 6.3.5.5). Catalysed by carbamoyl-phosphate synthase large subunit: carB (ACP92_06920); carbamoyl-phosphate synthase small subunit: ACP92_06915.
(3) Carbamoyl phosphate <=> L-Citrulline. Carbamoyl phosphate + L-Ornithine <=> Orthophosphate + L-Citrulline (R01398, EC 2.1.3.3). Catalysed by ornithine carbamoyltransferase: ACP92_07175.
(4) L-Citrulline <=> N-(L-Arginino)succinate. ATP + L-Citrulline + L-Aspartate <=> AMP + Diphosphate + N-(L-Arginino)succinate (R01954, EC 6.3.4.5). Catalysed by argininosuccinate synthase: ACP92_07170.
(5) N-(L-Arginino)succinate <=> L-Arginine. N-(L-Arginino)succinate <=> Fumarate + L-Arginine (R01086, EC 4.3.2.1). Catalysed by argininosuccinate lyase: ACP92_14675.
(6) L-Arginine <=> CO2 + Ammonia. Reaction R13308. No gene is listed for this step.

## dTDP-L-Rha biosynthesis, Glc-1P => dTDP-L-Rha (module M00793, partly present)
(1) D-Glucose 1-phosphate <=> dTDP-glucose. Reaction R02328. No gene is listed for this step.
(2) dTDP-glucose <=> dTDP-4-oxo-6-deoxy-D-glucose. dTDP-glucose <=> dTDP-4-oxo-6-deoxy-D-glucose + H2O (R06513, EC 4.2.1.46). Catalysed by dTDP-glucose 4,6-dehydratase: ACP92_22030.
(3) dTDP-4-oxo-6-deoxy-D-glucose <=> dTDP-4-dehydro-beta-L-rhamnose (R06514, EC 5.1.3.13). Catalysed by dTDP-4-dehydrorhamnose 3,5-epimerase: ACP92_22035.
(4) dTDP-4-dehydro-beta-L-rhamnose <=> dTDP-L-rhamnose. dTDP-L-rhamnose + NADP+ <=> dTDP-4-dehydro-beta-L-rhamnose + NADPH + H+ (R02777, EC 1.1.1.133). Catalysed by dTDP-4-dehydrorhamnose reductase: ACP92_21070, ACP92_21835.

## C10-C20 isoprenoid biosynthesis, bacteria (module M00364, partly present)
(1) Dimethylallyl diphosphate + Isopentenyl diphosphate <=> Geranyl diphosphate. Dimethylallyl diphosphate + Isopentenyl diphosphate <=> Diphosphate + Geranyl diphosphate (R01658, EC 2.5.1.1). Catalysed by farnesyl diphosphate synthase: ACP92_19110.
(2) Geranyl diphosphate + Isopentenyl diphosphate <=> trans,trans-Farnesyl diphosphate. Geranyl diphosphate + Isopentenyl diphosphate <=> Diphosphate + trans,trans-Farnesyl diphosphate (R02003, EC 2.5.1.10). Catalysed by farnesyl diphosphate synthase: ACP92_19110.
(3) trans,trans-Farnesyl diphosphate + Isopentenyl diphosphate <=> Geranylgeranyl diphosphate. Reaction R02061. No gene is listed for this step.

## Further reactions
  3-Oxo-OPC8-CoA <=> OPC6-CoA. OPC6-CoA + Acetyl-CoA <=> CoA + 3-Oxo-OPC8-CoA (R07891, EC 2.3.1.16). Catalysed by acetyl-CoA acyltransferase: ACP92_01265.
  3-Oxo-OPC6-CoA <=> OPC4-CoA. OPC4-CoA + Acetyl-CoA <=> CoA + 3-Oxo-OPC6-CoA (R07895, EC 2.3.1.16). Catalysed by acetyl-CoA acyltransferase: ACP92_01265.
  3-Oxo-OPC4-CoA <=> (+)-7-Isojasmonic acid CoA. (+)-7-Isojasmonic acid CoA + Acetyl-CoA <=> CoA + 3-Oxo-OPC4-CoA (R07899, EC 2.3.1.16). Catalysed by acetyl-CoA acyltransferase: ACP92_01265.
  Geranylgeranyl diphosphate <=> Prephytoene diphosphate. 2 Geranylgeranyl diphosphate <=> Diphosphate + Prephytoene diphosphate (R02065, EC 2.5.1.32). Catalysed by 15-cis-phytoene synthase: ACP92_12970.
  Prephytoene diphosphate <=> 15-cis-Phytoene. Prephytoene diphosphate <=> Diphosphate + 15-cis-Phytoene (R04218, EC 2.5.1.32). Catalysed by 15-cis-phytoene synthase: ACP92_12970.
  Acetyl-CoA <=> Acetoacetyl-CoA. 2 Acetyl-CoA <=> CoA + Acetoacetyl-CoA (R00238, EC 2.3.1.16, 2.3.1.9). Catalysed by acetyl-CoA C-acetyltransferase: ACP92_01180, ACP92_04635, ACP92_19050, ACP92_20010; acetyl-CoA acyltransferase: ACP92_01265.
  (S)-3-Hydroxy-3-methylglutaryl-CoA <=> (R)-Mevalonate. (R)-Mevalonate + CoA + 2 NAD+ <=> (S)-3-Hydroxy-3-methylglutaryl-CoA + 2 NADH + 2 H+ (R02081, EC 1.1.1.88). Catalysed by hydroxymethylglutaryl-CoA reductase: ACP92_15220.
  trans-Anhydromevalonate 5-phosphate <=> Isopentenyl phosphate. trans-Anhydromevalonate 5-phosphate <=> Isopentenyl phosphate + CO2 (R12895, EC 4.1.1.126). Catalysed by flavin prenyltransferase: ACP92_19850.
  2-Phosphoglycolate <=> Glycolate. 2-Phosphoglycolate + H2O <=> Glycolate + Orthophosphate (R01334, EC 3.1.3.18). Catalysed by phosphoglycolate phosphatase: ACP92_09405, ACP92_19410.
  Glycolate + Oxygen <=> Glyoxylate + Hydrogen peroxide (R00475, EC 1.1.3.15). Catalysed by glycolate dehydrogenase FAD-linked subunit: ACP92_19085; glycolate dehydrogenase FAD-binding subunit: glcE (ACP92_19080); glycolate dehydrogenase iron-sulfur subunit: glcF (ACP92_19075).
  Glyoxylate + L-Glutamate <=> 2-Oxoglutarate + Glycine. Glycine + 2-Oxoglutarate <=> Glyoxylate + L-Glutamate (R00372, EC 2.6.1.-). Catalysed by 2-aminoadipate transaminase: ACP92_09040.
  Glycine <=> L-Serine. 5,10-Methylenetetrahydrofolate + Glycine + H2O <=> Tetrahydrofolate + L-Serine (R00945, EC 2.1.2.1). Catalysed by glycine hydroxymethyltransferase: glyA (ACP92_06135).
  Hydroxypyruvate <=> D-Glycerate. D-Glycerate + NAD+ <=> Hydroxypyruvate + NADH + H+ (R01388, EC 1.1.1.81). Catalysed by glyoxylate/hydroxypyruvate/2-ketogluconate reductase: ACP92_07540, ACP92_08100; glyoxylate/hydroxypyruvate reductase: ACP92_05650, ACP92_12425.
  Hydroxypyruvate <=> D-Glycerate. D-Glycerate + NADP+ <=> Hydroxypyruvate + NADPH + H+ (R01392, EC 1.1.1.79, 1.1.1.81). Catalysed by glyoxylate/hydroxypyruvate/2-ketogluconate reductase: ACP92_07540, ACP92_08100; glyoxylate/hydroxypyruvate reductase: ACP92_05650, ACP92_12425.
  Glycine <=> Ammonia. Glycine + Tetrahydrofolate + NAD+ <=> 5,10-Methylenetetrahydrofolate + Ammonia + CO2 + NADH + H+ (R01221, EC 1.4.1.27). Catalysed by dihydrolipoyl dehydrogenase: ACP92_07305, ACP92_14870; glycine cleavage system H protein: ACP92_07905.
  Demethylmenaquinol <=> Menaquinol. Demethylmenaquinol + S-Adenosyl-L-methionine <=> Menaquinol + S-Adenosyl-L-homocysteine (R09736, EC 2.1.1.163). Catalysed by demethylmenaquinone methyltransferase / 2-methoxy-6-polyprenyl-1,4-benzoquinol methylase: ACP92_19465.
  D-Fructose 6-phosphate <=> D-Mannose 6-phosphate. D-Mannose 6-phosphate <=> D-Fructose 6-phosphate (R00772, EC 5.3.1.8). Catalysed by mannose-1-phosphate guanylyltransferase / mannose-6-phosphate isomerase: ACP92_09990.
  D-Mannose 6-phosphate <=> D-Mannose 1-phosphate (R01818, EC 5.4.2.8). Catalysed by phosphomannomutase / phosphoglucomutase: ACP92_02355.
  D-Mannose 1-phosphate <=> GDP-mannose. GTP + D-Mannose 1-phosphate <=> Diphosphate + GDP-mannose (R00885, EC 2.7.7.13). Catalysed by mannose-1-phosphate guanylyltransferase / mannose-6-phosphate isomerase: ACP92_09990.
  Uroporphyrinogen III <=> Precorrin 2. 2 S-Adenosyl-L-methionine + Uroporphyrinogen III <=> 2 S-Adenosyl-L-homocysteine + Precorrin 2 (R03194, EC 2.1.1.107). Catalysed by uroporphyrin-III C-methyltransferase: ACP92_15575; uroporphyrin-III C-methyltransferase: ACP92_14645.
  Anthraniloyl-CoA <=> 2-Methylquinolin-4-ol. Anthraniloyl-CoA + 2 Malonyl-CoA <=> 2-Methylquinolin-4-ol + 3 CO2 + 3 CoA (R12049, EC 2.3.1.-). Catalysed by acyl carrier protein: ACP92_09595, ACP92_13815, ACP92_18455, ACP92_18460, ACP92_21025.
  Indoleglycerol phosphate <=> Indole. Indoleglycerol phosphate <=> Indole + D-Glyceraldehyde 3-phosphate (R02340, EC 4.2.1.20). Catalysed by tryptophan synthase alpha chain: ACP92_16470; tryptophan synthase beta chain: ACP92_16475.
  L-Methionine <=> S-Adenosyl-L-methionine. Orthophosphate + Diphosphate + S-Adenosyl-L-methionine <=> ATP + L-Methionine + H2O (R00177, EC 2.5.1.6). Catalysed by S-adenosylmethionine synthetase: ACP92_21420.
  L-4-Hydroxyphenylglycine + L-Arginine + L-Serine <=> Nocardicin G. 5 ATP + 3 L-4-Hydroxyphenylglycine + L-Arginine + L-Serine + H2O <=> 5 AMP + 5 Diphosphate + Nocardicin G + L-4-Hydroxyphenylglycyl-L-arginine (R10880). Catalysed by MbtH protein: ACP92_11700.
  L-Serine <=> O-Acetyl-L-serine. L-Serine + Acetyl-CoA <=> O-Acetyl-L-serine + CoA (R00586, EC 2.3.1.30). Catalysed by serine O-acetyltransferase: ACP92_07925, ACP92_09285, ACP92_10030, ACP92_11680.
  N6-Hydroxy-L-lysine <=> N6-Acetyl-N6-hydroxy-L-lysine. Acetyl-CoA + N6-Hydroxy-L-lysine <=> CoA + N6-Acetyl-N6-hydroxy-L-lysine (R03168, EC 2.3.1.102). Catalysed by acetyl CoA:N6-hydroxylysine acetyl transferase: ACP92_11750.
  Prephenate <=> L-Arogenate. Oxaloacetate + L-Arogenate <=> L-Aspartate + Prephenate (R01731, EC 2.6.1.57). Catalysed by aromatic-amino-acid transaminase: ACP92_15835, ACP92_22005.
  L-Arogenate <=> L-Phenylalanine. L-Arogenate <=> L-Phenylalanine + H2O + CO2 (R00691, EC 4.2.1.51, 4.2.1.91). Catalysed by cyclohexadienyl dehydratase: ACP92_21765; chorismate mutase / prephenate dehydratase: ACP92_18410.
  L-Glutamate + L-Cysteine => gamma-L-Glutamyl-L-cysteine. ATP + L-Glutamate + L-Cysteine <=> ADP + Orthophosphate + gamma-L-Glutamyl-L-cysteine (R00894, EC 6.3.2.2). Catalysed by glutamate---cysteine ligase: ACP92_00425, ACP92_07290.
  L-Histidine => Hercynine. L-Histidine + 3 S-Adenosyl-L-methionine + H+ <=> Hercynine + 3 S-Adenosyl-L-homocysteine (R01169, EC 2.1.1.44). Catalysed by L-histidine Nalpha-methyltransferase: ACP92_17185.
  trans,trans-Farnesyl diphosphate <=> di-trans,poly-cis-Undecaprenyl diphosphate. trans,trans-Farnesyl diphosphate + 8 Isopentenyl diphosphate <=> di-trans,poly-cis-Undecaprenyl diphosphate + 8 Diphosphate (R06447, EC 2.5.1.31). Catalysed by undecaprenyl diphosphate synthase: ACP92_10885.
  trans,trans-Farnesyl diphosphate <=> all-trans-Octaprenyl diphosphate. trans,trans-Farnesyl diphosphate + 5 Isopentenyl diphosphate <=> all-trans-Octaprenyl diphosphate + 5 Diphosphate (R09248, EC 2.5.1.90). Catalysed by octaprenyl-diphosphate synthase: ACP92_01795.
  S-Farnesyl protein <=> Protein C-terminal S-farnesyl-L-cysteine. S-Farnesyl protein + H2O <=> Protein C-terminal S-farnesyl-L-cysteine + Peptide (R09845, EC 3.4.24.84). Catalysed by STE24 endopeptidase: ACP92_07195.
  Acyl-carrier protein + Malonyl-CoA <=> Malonyl-[acyl-carrier protein]. Malonyl-CoA + Acyl-carrier protein <=> CoA + Malonyl-[acyl-carrier protein] (R01626, EC 2.3.1.39). Catalysed by [acyl-carrier-protein] S-malonyltransferase: ACP92_09585, ACP92_13420.
  Acetyl-CoA <=> Malonyl-CoA. ATP + Acetyl-CoA + HCO3- <=> ADP + Orthophosphate + Malonyl-CoA (R00742, EC 6.4.1.2). Catalysed by acetyl-CoA carboxylase, biotin carboxylase subunit: ACP92_01925, ACP92_20530; acetyl-CoA carboxylase carboxyl transferase subunit alpha: ACP92_09325; acetyl-CoA carboxylase carboxyl transferase subunit beta: ACP92_16465; acetyl-CoA carboxylase biotin carboxyl carrier protein: ACP92_01930, ACP92_20525.
  Acetaldehyde <=> Acetate. Acetaldehyde + NAD+ + H2O <=> Acetate + NADH + H+ (R00710, EC 1.2.1.3). Catalysed by aldehyde dehydrogenase (NAD+): ACP92_04810, ACP92_05115, ACP92_05705, ACP92_11250.
  Acetate <=> Acetyl-CoA. ATP + Acetate + CoA <=> AMP + Diphosphate + Acetyl-CoA (R00235, EC 6.2.1.1). Catalysed by acetyl-CoA synthetase: ACP92_00095, ACP92_04625, ACP92_07760.
  Propanoyl-CoA + Acetyl-CoA <=> 2-Methylacetoacetyl-CoA. Propanoyl-CoA + Acetyl-CoA <=> CoA + 2-Methylacetoacetyl-CoA (R00927, EC 2.3.1.16). Catalysed by acetyl-CoA acyltransferase: ACP92_01265.
  cis-beta-D-Glucosyl-2-hydroxycinnamate <=> cis-2-Hydroxycinnamate. cis-beta-D-Glucosyl-2-hydroxycinnamate + H2O <=> cis-2-Hydroxycinnamate + D-Glucose (R04998, EC 3.2.1.21). Catalysed by beta-glucosidase: ACP92_23910.
  Acetaldehyde <=> Acetate. Acetaldehyde + NADP+ + H2O <=> Acetate + NADPH + H+ (R00711, EC 1.2.1.-). Catalysed by aldehyde dehydrogenase: ACP92_09450.
  Malonyl-CoA <=> Dodecanoyl-[acyl-carrier protein]. Malonyl-CoA + Acetyl-CoA <=> Dodecanoyl-[acyl-carrier protein] (R11671). Catalysed by 3-oxoacyl-[acyl-carrier protein] reductase: ACP92_06760, fabG (ACP92_09590), fabG (ACP92_11245), ACP92_14060, ACP92_16605, fabG (ACP92_18520), ACP92_19035, ACP92_19435; enoyl-[acyl-carrier protein] reductase I: ACP92_12020, ACP92_17130; [acyl-carrier-protein] S-malonyltransferase: ACP92_09585, ACP92_13420.
  4-Hydroxybenzoyl-CoA <=> 4-Hydroxybenzoate. 4-Hydroxybenzoyl-CoA + H2O <=> 4-Hydroxybenzoate + CoA (R01301, EC 3.1.2.23). Catalysed by 4-hydroxybenzoyl-CoA thioesterase: ACP92_20020.
  Pyruvate <=> Phosphoenolpyruvate. ATP + Pyruvate + H2O <=> AMP + Phosphoenolpyruvate + Orthophosphate (R00199, EC 2.7.9.2). Catalysed by pyruvate, water dikinase: ACP92_10955.
  Pyruvate <=> Phosphoenolpyruvate. ATP + Pyruvate <=> ADP + Phosphoenolpyruvate (R00200, EC 2.7.1.40). Catalysed by pyruvate kinase: ACP92_03350.
  Pyruvate <=> Acetyl-CoA. Pyruvate + CoA + NAD+ <=> Acetyl-CoA + CO2 + NADH + H+ (R00209, EC 1.2.1.104). Catalysed by pyruvate dehydrogenase E1 component: aceE (ACP92_07295), ACP92_19860; dihydrolipoyl dehydrogenase: ACP92_07305, ACP92_14870; pyruvate dehydrogenase E2 component (dihydrolipoyllysine-residue acetyltransferase): ACP92_07300.
  Oxaloacetate <=> Phosphoenolpyruvate. GTP + Oxaloacetate <=> GDP + Phosphoenolpyruvate + CO2 (R00431, EC 4.1.1.32). Catalysed by phosphoenolpyruvate carboxykinase (GTP): ACP92_21530.
  Oxaloacetate <=> Phosphoenolpyruvate. ITP + Oxaloacetate <=> IDP + Phosphoenolpyruvate + CO2 (R00726, EC 4.1.1.32). Catalysed by phosphoenolpyruvate carboxykinase (GTP): ACP92_21530.
  4-Coumarate <=> 4-Hydroxystyrene. 4-Coumarate <=> 4-Hydroxystyrene + CO2 (R02952, EC 4.1.1.102). Catalysed by flavin prenyltransferase: ACP92_19850.
  Sinapyl alcohol <=> Syringyl lignin (R03919, EC 1.11.1.21). Catalysed by catalase-peroxidase: ACP92_06240.
  Dopamine <=> 3,4-Dihydroxyphenylacetaldehyde. Dopamine + H2O + Oxygen <=> 3,4-Dihydroxyphenylacetaldehyde + Ammonia + Hydrogen peroxide (R04300, EC 1.4.3.21). Catalysed by primary-amine oxidase: tynA (ACP92_17605).
  L-Tyrosine <=> 3-(4-Hydroxyphenyl)pyruvate. L-Tyrosine + 2-Oxoglutarate <=> 3-(4-Hydroxyphenyl)pyruvate + L-Glutamate (R00734, EC 2.6.1.57, 2.6.1.9). Catalysed by histidinol-phosphate aminotransferase: ACP92_20315, ACP92_23500; aromatic-amino-acid transaminase: ACP92_15835, ACP92_22005.
  Coniferyl alcohol <=> Guaiacyl lignin (R02596, EC 1.11.1.21). Catalysed by catalase-peroxidase: ACP92_06240.
  4-Coumaryl alcohol <=> p-Hydroxyphenyl lignin (R04007, EC 1.11.1.21). Catalysed by catalase-peroxidase: ACP92_06240.
  Dimethylallyl diphosphate <=> tRNA containing 6-isopentenyladenosine. Dimethylallyl diphosphate + tRNA adenine <=> Diphosphate + tRNA containing 6-isopentenyladenosine (R01122, EC 2.5.1.75). Catalysed by tRNA dimethylallyltransferase: ACP92_04190.
  Dimethylallyl diphosphate <=> 1-Hydroxy-2-methyl-2-butenyl 4-diphosphate. Dimethylallyl diphosphate + 2 Oxidized ferredoxin + H2O <=> 1-Hydroxy-2-methyl-2-butenyl 4-diphosphate + 2 Reduced ferredoxin + 2 H+ (R08210, EC 1.17.7.4). Catalysed by 4-hydroxy-3-methylbut-2-en-1-yl diphosphate reductase: ispH.
  Menaquinone <=> Menaquinol. Menaquinone + H+ + NADH <=> Menaquinol + NAD+ (R02964, EC 1.6.5.2). Catalysed by NAD(P)H dehydrogenase (quinone): ACP92_16550, ACP92_17815.
  Phylloquinol <=> Phylloquinone. Phylloquinone + NADH + H+ <=> Phylloquinol + NAD+ (R03816, EC 1.6.5.2). Catalysed by NAD(P)H dehydrogenase (quinone): ACP92_16550, ACP92_17815.
  Diacetyl <=> (S)-Acetoin. Diacetyl + NADH + H+ <=> (S)-Acetoin + NAD+ (R09078, EC 1.1.1.304). Catalysed by meso-butanediol dehydrogenase / (S,S)-butanediol dehydrogenase / diacetyl reductase: ACP92_12370.
  L-Valine <=> 3-Methyl-2-oxobutanoic acid. L-Valine + Pyruvate <=> 3-Methyl-2-oxobutanoic acid + L-Alanine (R01215, EC 2.6.1.66). Catalysed by alanine-synthesizing transaminase: ACP92_10445.
  2-Oxoglutarate <=> Succinyl-CoA. 2-Oxoglutarate + CoA + NAD+ <=> Succinyl-CoA + CO2 + NADH + H+ (R08549, EC 1.2.1.105). Catalysed by 2-oxoglutarate dehydrogenase E1 component: sucA (ACP92_14880); dihydrolipoyl dehydrogenase: ACP92_07305, ACP92_14870; 2-oxoglutarate dehydrogenase E2 component (dihydrolipoamide succinyltransferase): ACP92_14875.
  L-Glutamate <=> 2-Oxoglutarate. 2 L-Glutamate + NADP+ <=> L-Glutamine + 2-Oxoglutarate + NADPH + H+ (R00114, EC 1.4.1.13). Catalysed by glutamate synthase (NADPH) large chain: ACP92_19575; glutamate synthase (NADPH) small chain: gltD (ACP92_19570).
  L-Glutamate <=> L-Glutamyl 5-phosphate. ATP + L-Glutamate <=> ADP + L-Glutamyl 5-phosphate (R00239, EC 2.7.2.11). Catalysed by glutamate 5-kinase: ACP92_01815.
  L-Glutamate <=> N-Acetyl-L-glutamate. Acetyl-CoA + L-Glutamate <=> CoA + N-Acetyl-L-glutamate (R00259, EC 2.3.1.1). Catalysed by glutamate N-acetyltransferase / amino-acid N-acetyltransferase: argJ (ACP92_01730); amino-acid N-acetyltransferase: ACP92_17300.
  N-Acetyl-L-glutamate <=> N-Acetyl-L-glutamate 5-phosphate. ATP + N-Acetyl-L-glutamate <=> ADP + N-Acetyl-L-glutamate 5-phosphate (R02649, EC 2.7.2.8). Catalysed by acetylglutamate kinase: ACP92_21475.
  Uroporphyrinogen I <=> Coproporphyrinogen I. Uroporphyrinogen I <=> Coproporphyrinogen I + 4 CO2 (R04972, EC 4.1.1.37). Catalysed by uroporphyrinogen decarboxylase: ACP92_21760.
  Protoporphyrin <=> Magnesium protoporphyrin. ATP + Protoporphyrin + Magnesium cation + H2O <=> ADP + Orthophosphate + Magnesium protoporphyrin + 2 H+ (R03877, EC 6.6.1.1). Catalysed by magnesium chelatase subunit D: ACP92_13300.
  Heme <=> Heme O. Heme + H2O + trans,trans-Farnesyl diphosphate <=> Heme O + Diphosphate (R07411, EC 2.5.1.141). Catalysed by heme o synthase: ACP92_20725.
  Heme O <=> Heme A. Heme O + H2O + 2 Acceptor <=> Heme A + 2 Reduced acceptor (R07412, EC 1.17.99.9). Catalysed by heme a synthase: ACP92_20730.
  Heme <=> Biliverdin-IX-delta. Heme + 3 Reduced acceptor + 3 Oxygen <=> Biliverdin-IX-delta + CO + Fe2+ + 3 Acceptor + 3 H2O (R11816, EC 1.14.99.58). Catalysed by heme oxygenase (biliverdin-IX-beta and delta-forming): ACP92_22685.
  3-Phospho-D-glycerate <=> 3-Phospho-D-glyceroyl phosphate. ATP + 3-Phospho-D-glycerate <=> ADP + 3-Phospho-D-glyceroyl phosphate (R01512, EC 2.7.2.3). Catalysed by phosphoglycerate kinase: ACP92_03345.
  3-Phospho-D-glycerate <=> 3-Phosphonooxypyruvate. 3-Phospho-D-glycerate + NAD+ <=> 3-Phosphonooxypyruvate + NADH + H+ (R01513, EC 1.1.1.95). Catalysed by D-3-phosphoglycerate dehydrogenase / 2-oxoglutarate reductase: ACP92_21535, ACP92_22235.
  L-Serine <=> Pyruvate. L-Serine <=> Pyruvate + Ammonia (R00220, EC 4.3.1.19). Catalysed by threonine dehydratase: ACP92_00265, ACP92_09020, ACP92_19490.
  L-Serine <=> O-Phospho-L-serine. O-Phospho-L-serine + H2O <=> L-Serine + Orthophosphate (R00582, EC 3.1.3.3). Catalysed by phosphoserine phosphatase: ACP92_15170.
  O-Phospho-L-serine <=> 3-Phosphonooxypyruvate. O-Phospho-L-serine + 2-Oxoglutarate <=> 3-Phosphonooxypyruvate + L-Glutamate (R04173, EC 2.6.1.52). Catalysed by phosphoserine aminotransferase: ACP92_18415.
  L-Cystathionine <=> L-Homocysteine. L-Cystathionine + H2O <=> L-Homocysteine + Ammonia + Pyruvate (R01286, EC 4.4.1.13). Catalysed by cysteine-S-conjugate beta-lyase: ACP92_14990.
  L-Homocysteine <=> L-Methionine. 5-Methyltetrahydrofolate + L-Homocysteine <=> Tetrahydrofolate + L-Methionine (R00946, EC 2.1.1.13). Catalysed by 5-methyltetrahydrofolate--homocysteine methyltransferase: ACP92_21720.
  2-(2'-Methylthio)ethylmalic acid <=> 3-(2'-Methylthio)ethylmalic acid (R08620, EC 4.2.1.170). Catalysed by 3-isopropylmalate/(R)-2-methylmalate dehydratase large subunit: ACP92_16515.
  2-Oxo-5-methylthiopentanoic acid <=> Homomethionine. 2-Oxo-5-methylthiopentanoic acid + L-Amino acid <=> Homomethionine + 2-Oxo acid (R08622, EC 2.6.1.-). Catalysed by branched-chain amino acid aminotransferase: ACP92_03330.
  L-Homocysteine <=> L-Methionine. 5-Methyltetrahydropteroyltri-L-glutamate + L-Homocysteine <=> Tetrahydropteroyltri-L-glutamate + L-Methionine (R04405, EC 2.1.1.14). Catalysed by 5-methyltetrahydropteroyltriglutamate--homocysteine methyltransferase: ACP92_02805.
  D-Glycerate <=> 2-Phospho-D-glycerate. D-Glycerate + ATP <=> 2-Phospho-D-glycerate + ADP (R08572, EC 2.7.1.165). Catalysed by glycerate 2-kinase: ACP92_10045.
  2-Phospho-D-glycerate <=> Phosphoenolpyruvate. 2-Phospho-D-glycerate <=> Phosphoenolpyruvate + H2O (R00658, EC 4.2.1.11). Catalysed by enolase 1/2/3: eno (ACP92_13895).
  2-Phospho-D-glycerate <=> 3-Phospho-D-glycerate (R01518, EC 5.4.2.11). Catalysed by 2,3-bisphosphoglycerate-dependent phosphoglycerate mutase: gpmA (ACP92_00815); 2,3-bisphosphoglycerate-dependent phosphoglycerate mutase: ACP92_02035.
  Ammonia <=> L-Glutamine. L-Glutamine + H2O <=> L-Glutamate + Ammonia (R00256, EC 3.5.1.2, 3.5.1.38, 6.3.5.5). Catalysed by glutaminase: ACP92_04145; carbamoyl-phosphate synthase large subunit: carB; carbamoyl-phosphate synthase small subunit: ACP92_06915; glutamin-(asparagin-)ase: ACP92_07245.
  L-Proline <=> (S)-1-Pyrroline-5-carboxylate. L-Proline + NAD+ <=> (S)-1-Pyrroline-5-carboxylate + NADH + H+ (R01248, EC 1.5.1.2). Catalysed by pyrroline-5-carboxylate reductase: ACP92_18970.
  L-Proline <=> (S)-1-Pyrroline-5-carboxylate. L-Proline + NADP+ <=> (S)-1-Pyrroline-5-carboxylate + NADPH + H+ (R01251, EC 1.5.1.2). Catalysed by pyrroline-5-carboxylate reductase: ACP92_18970.
  L-Proline <=> (S)-1-Pyrroline-5-carboxylate. L-Proline + Quinone <=> (S)-1-Pyrroline-5-carboxylate + Hydroquinone (R01253, EC 1.5.5.2). Catalysed by RHH-type transcriptional regulator, proline utilization regulon repressor / proline dehydrogenase / delta 1-pyrroline-5-carboxylate dehydrogenase: putA (ACP92_00900).
  ATP + Glycerol <=> ADP + sn-Glycerol 3-phosphate (R00847, EC 2.7.1.30). Catalysed by glycerol kinase: glpK (ACP92_04875).
  Links D-Glyceraldehyde and D-Glycerate. D-Glyceraldehyde + NAD+ + H2O <=> D-Glycerate + NADH + H+ (R01752, EC 1.2.1.3). Catalysed by aldehyde dehydrogenase (NAD+): ACP92_04810, ACP92_05115, ACP92_05705, ACP92_11250.
  Links Triacylglycerol and 1,2-Diacyl-sn-glycerol. Triacylglycerol + H2O <=> 1,2-Diacyl-sn-glycerol + Fatty acid (R02250, EC 3.1.1.3). Catalysed by triacylglycerol lipase: ACP92_08615.
  Phosphatidate <=> CDP-diacylglycerol. CDP-diacylglycerol + H2O <=> CMP + Phosphatidate (R01797, EC 3.6.1.26). Catalysed by CDP-diacylglycerol pyrophosphatase: ACP92_01465.
  CDP-diacylglycerol <=> Phosphatidylserine. CDP-diacylglycerol + L-Serine <=> CMP + Phosphatidylserine (R01800, EC 2.7.8.8). Catalysed by CDP-diacylglycerol---serine O-phosphatidyltransferase: ACP92_08670.
  Phosphatidylserine <=> Phosphatidylethanolamine. Phosphatidylserine <=> Phosphatidylethanolamine + CO2 (R02055, EC 4.1.1.65). Catalysed by phosphatidylserine decarboxylase: ACP92_08665.
  Phosphatidylethanolamine <=> Phosphatidate. Phosphatidylethanolamine + H2O <=> Ethanolamine + Phosphatidate (R02051, EC 3.1.4.4). Catalysed by phospholipase D1/2: ACP92_12375.
  Phosphatidate <=> CDP-diacylglycerol. CTP + Phosphatidate <=> Diphosphate + CDP-diacylglycerol (R01799, EC 2.7.7.41). Catalysed by phosphatidate cytidylyltransferase: ACP92_00375, ACP92_10890.
  Phosphatidylcholine <=> Phosphatidate. Phosphatidylcholine + H2O <=> Phosphatidate + Choline (R01310, EC 3.1.4.4). Catalysed by phospholipase D1/2: ACP92_12375.
  Phosphatidate <=> 1-Acyl-sn-glycerol 3-phosphate. Phosphatidate + CoA <=> 1-Acyl-sn-glycerol 3-phosphate + Acyl-CoA (R02241, EC 2.3.1.51). Catalysed by 1-acyl-sn-glycerol-3-phosphate acyltransferase: ACP92_02345, ACP92_03570.
  Phosphatidylcholine <=> 1,2-Diacyl-sn-glycerol. Phosphatidylcholine + H2O <=> 1,2-Diacyl-sn-glycerol + Choline phosphate (R01312, EC 3.1.4.3). Catalysed by phospholipase C: ACP92_13045.
  Phosphatidylethanolamine <=> 1,2-Diacyl-sn-glycerol. Phosphatidylethanolamine + H2O <=> 1,2-Diacyl-sn-glycerol + Ethanolamine phosphate (R02052, EC 3.1.4.3). Catalysed by phospholipase C: ACP92_13045.
